Pathway: Novobiocin biosynthesis - Prochlorococcus marinus MIT 9515
KEGG pathway pmc00401
Organism: Prochlorococcus marinus MIT 9515 (Prokaryotes > Bacteria > Cyanobacteriota > Prochlorococcus)
Genes are placed on KEGG's reference pathway by orthology. The organism may not use every step.
Class: Metabolism > Biosynthesis of other secondary metabolites

## Reactions
  L-Tyrosine <=> 3-(4-Hydroxyphenyl)pyruvate. L-Tyrosine + 2-Oxoglutarate <=> 3-(4-Hydroxyphenyl)pyruvate + L-Glutamate (R00734, EC 2.6.1.1, 2.6.1.9). Catalysed by aspartate aminotransferase: aspC (P9515_07471); histidinol-phosphate aminotransferase: P9515_02151.
